One subsystem of EMBL GEMs Alistipes obesi, a genome-scale metabolic model of Alistipes obesi: 23 reactions and 20 genes.
The model file names no subsystems; reactions are grouped by the subsystem or pathway that their identifiers have in BiGG, VMH, KEGG or MetaCyc, so a group may be only a fragment of its pathway.

- L-Aspartate + GTP + IMP => N6-(1,2-Dicarboxyethyl)-AMP + GDP + 2 H+ + Phosphate in the cytosol. Adenylosuccinate synthase (EC 6.3.4.4), encoded by FMF02_RS13190 [WP_019129343_1].
- N6-(1,2-Dicarboxyethyl)-AMP <=> AMP + Fumarate in the cytosol. Adenylsuccinate lyase (EC 4.3.2.2), encoded by WP_026075063.1.
- (S)-2-[5-Amino-1-(5-phospho-D-ribosyl)imidazole-4-carboxamido]succinate <=> 5-Amino-1-(5-Phospho-D-ribosyl)imidazole-4-carboxamide + Fumarate in the cytosol. Adenylosuccinate lyase (EC 4.3.2.2), encoded by WP_026075063.1.
- 10-Formyltetrahydrofolate + 5-Amino-1-(5-Phospho-D-ribosyl)imidazole-4-carboxamide <=> 5-Formamido-1-(5-phospho-D-ribosyl)imidazole-4-carboxamide + 5,6,7,8-Tetrahydrofolate in the cytosol. Phosphoribosylaminoimidazolecarboxamide formyltransferase (EC 2.1.2.3), encoded by WP_019130339.1.
- 10-Formyltetrahydrofolate + N1-(5-Phospho-D-ribosyl)glycinamide <=> N2-Formyl-N1-(5-phospho-D-ribosyl)glycinamide + H+ + 5,6,7,8-Tetrahydrofolate in the cytosol. Phosphoribosylglycinamide formyltransferase (EC 2.1.2.2), encoded by WP_019129552.1 or WP_019130340.1.
- ATP + N2-Formyl-N1-(5-phospho-D-ribosyl)glycinamide + L-Glutamine + H2O => ADP + 2-(Formamido)-N1-(5-phospho-D-ribosyl)acetamidine + L-Glutamate + H+ + Phosphate in the cytosol. Phosphoribosylformylglycinamidine synthase (EC 6.3.5.3), encoded by WP_019130345.1.
- 5-amino-1-(5-phospho-D-ribosyl)imidazole + ATP + Bicarbonate => 5-phosphoribosyl-5-carboxyaminoimidazole + ADP + H+ + Phosphate in the cytosol. Phosphoribosylaminoimidazole carboxylase (EC 6.3.4.18), encoded by WP_026074880.1.
- 5-amino-1-(5-phospho-D-ribosyl)imidazole-4-carboxylate <=> 5-phosphoribosyl-5-carboxyaminoimidazole in the cytosol. Phosphoribosylaminoimidazole carboxylase (mutase rxn) (EC 5.4.99.18), encoded by WP_026074881.1.
- L-Aspartate + Carbamoyl phosphate => N-Carbamoyl-L-aspartate + H+ + Phosphate in the cytosol. Aspartate carbamoyltransferase (EC 2.1.3.2), no gene assigned.
- (S)-Dihydroorotate + H2O <=> N-Carbamoyl-L-aspartate + H+ in the cytosol. Dihydroorotase (EC 3.5.2.3), encoded by WP_034779637.1.
- ATP + L-Glutamine + H2O + UTP => ADP + CTP + L-Glutamate + 2 H+ + Phosphate in the cytosol. CTP synthase (glutamine) (EC 6.3.4.2), encoded by pyrG [WP_019131071_1].
- (S)-Dihydroorotate + Ubiquinone-8 => Orotate + Ubiquinol-8 in the cytosol. Dihydoorotic acid dehydrogenase (quinone8), encoded by WP_034780783.1.
- Orotidine 5'-phosphate + Diphosphate <=> Orotate + 5-Phospho-alpha-D-ribose 1-diphosphate in the cytosol. Orotate phosphoribosyltransferase (EC 2.4.2.10), encoded by WP_019130350.1.
- L-Glutamine + H2O + 5-Phospho-alpha-D-ribose 1-diphosphate => L-Glutamate + Diphosphate + 5-Phospho-beta-D-ribosylamine in the cytosol. Glutamine phosphoribosyldiphosphate amidotransferase (EC 2.4.2.14), encoded by purF [WP_019130342_1].
- ATP + Glycine + 5-Phospho-beta-D-ribosylamine <=> ADP + N1-(5-Phospho-D-ribosyl)glycinamide + H+ + Phosphate in the cytosol. Phosphoribosylglycinamide synthase (EC 6.3.4.13), encoded by WP_026074878.1.
- ATP + Formate + N1-(5-Phospho-D-ribosyl)glycinamide => ADP + N2-Formyl-N1-(5-phospho-D-ribosyl)glycinamide + H+ + Phosphate in the cytosol. GAR transformylase-T (EC 2.1.2.-), encoded by WP_019129552.1.
- (S)-Dihydroorotate + Menaquinone 8 => Menaquinol 8 + Orotate in the cytosol. Dihydroorotic acid (menaquinone-8), encoded by WP_034780783.1.
- (S)-Dihydroorotate + O2 => Hydrogen peroxide + Orotate in the cytosol. Dihydoorotic acid dehydrogenase  irreversible (EC 1.3.99.11), encoded by WP_034780783.1 or (FMF02_RS07620 [WP_019130353_1] and WP_019130354.1).
- H2O + IMP + NAD+ => H+ + NADH + Xanthosine 5'-phosphate in the cytosol. IMP dehydrogenase (EC 1.1.1.205), encoded by guaB [WP_019130018_1].
- ATP + Ammonium + Xanthosine 5'-phosphate => AMP + GMP + 2 H+ + Diphosphate in the cytosol. GMP synthase (EC 6.3.5.2), encoded by WP_019130019.1.
- ATP + L-Glutamine + H2O + Xanthosine 5'-phosphate => AMP + L-Glutamate + GMP + 2 H+ + Diphosphate in the cytosol. GMP synthase (EC 6.3.5.2), encoded by WP_019130019.1.
- H+ + Orotidine 5'-phosphate => CO2 + UMP in the cytosol. Orotidine-5'-phosphate decarboxylase (EC 4.1.1.23), encoded by WP_026074883.1.
- 5-amino-1-(5-phospho-D-ribosyl)imidazole-4-carboxylate + L-Aspartate + ATP => (S)-2-[5-Amino-1-(5-phospho-D-ribosyl)imidazole-4-carboxamido]succinate + ADP + H+ + Phosphate in the cytosol. Phosphoribosylaminoimidazolesuccinocarboxamide synthase (EC 6.3.2.6), encoded by purC [WP_019130343_1].

Subsystem: Purine and Pyrimidine Biosynthesis